D-Glutamine and D-glutamate metabolism in Bacteroides sp. 3_1_13
Subsystem of 457389.0 (lanl/friendlyNets), a genome-scale metabolic model of Bacteroides sp. 3_1_13. It holds 3 reactions and 3 genes.
The model file names no subsystems; reactions are grouped by the subsystem or pathway that their identifiers have in BiGG, VMH, KEGG or MetaCyc, so a group may be only a fragment of its pathway.

1. UDP-N-acetylmuramate:L-alanine ligase (ADP-forming) (rxn02286_c0), EC 6.3.2.8
   UDP-MurNAc + ATP + L-Alanine → UDP-N-acetylmuramoyl-L-alanine + ADP + Phosphate + H+  (cytosol)
   Genes: WP_004315394.1

2. UDP-N-acetylmuramoyl-L-alanine:D-glutamate ligase(ADP-forming) (rxn02008_c0), EC 6.3.2.9
   D-Glutamate + ATP + UDP-N-acetylmuramoyl-L-alanine → ADP + Phosphate + H+ + UDP-N-acetylmuramoyl-L-alanyl-D-glutamate  (cytosol)
   Genes: WP_049701647.1

3. glutamate racemase (rxn00193_c0), EC 5.1.1.3
   L-Glutamate ⇌ D-Glutamate  (cytosol)
   Genes: WP_049701752.1

Genes: WP_004315394.1, WP_049701647.1, WP_049701752.1